One subsystem of Chlamydomonas_reinhardtii_CC4414_GSMM (pramotec/GSMN_chlamy), a genome-scale metabolic model of Chlamydomonas reinhardtii: 35 reactions and 57 genes.

1. (S)-2-hydroxyglutarate:NAD+ 2-oxidoreductase
   (S)-2-Hydroxyglutarate + NAD+ <-> 2-Oxoglutarate + H+ + NADH  (chloroplast)
   Genes: g12731.t1 or g7106.t1 or g12732.t1 or g17591.t1 or g4218.t1
   Note: Included by getModelFromHomology

2. aspartate kinase, EC 2.7.2.4
   L-Aspartate + ATP -> 4-Phospho-L-aspartate + ADP  (chloroplast)
   Genes: g1179.t1 or g10022.t1 or g11748.t1 or g16766.t1
   Note: Included by getModelFromHomology

3. aspartate-semialdehyde dehydrogenase, EC 1.2.1.11
   4-Phospho-L-aspartate + H+ + NADPH -> L-Aspartate 4-semialdehyde + NADP+ + Phosphate  (chloroplast)
   Genes: g5326.t1
   Note: Included by getModelFromHomology

4. homoserine dehydrogenase, EC 1.1.1.3
   L-Aspartate 4-semialdehyde + H+ + NADPH -> L-Homoserine + NADP+  (chloroplast)
   Genes: g10022.t1 or g11748.t1 or g16766.t1
   Note: Included by getModelFromHomology

5. homoserine kinase, EC 2.7.1.39
   ATP + L-Homoserine -> ADP + H+ + O-Phospho-L-homoserine  (chloroplast)
   Genes: g15512.t1
   Note: Included by getModelFromHomology

6. threonine synthase, EC 4.2.3.1
   H2O + O-Phospho-L-homoserine -> Phosphate + L-Threonine  (chloroplast)
   Genes: g6897.t1
   Note: Included by getModelFromHomology

7. threonine aldolase, EC 4.1.2.48, 4.1.2.5
   L-Threonine <-> Acetaldehyde + Glycine  (chloroplast)
   Genes: g9499.t1
   Note: Included by getModelFromHomology

8. dihydrolipoyl dehydrogenase, EC 1.8.1.4
   Dihydrolipolprotein + NAD+ -> H+ + Lipoylprotein + NADH  (mitochondria)
   Genes: g16252.t1 or g3971.t1
   Note: Included by getModelFromHomology

9. glycine dehydrogenase (decarboxylating), EC 1.4.4.2
   Glycine + Lipoylprotein -> S-Aminomethyldihydrolipoylprotein + CO2  (mitochondria)
   Genes: g4369.t1 and g5458.t1
   Note: Included by getModelFromHomology

10. Glycolate dehydrogenase
   Oxidized ferredoxin + Glycolate -> Reduced ferredoxin + Glyoxylate  (mitochondria)
   Genes: g12561.t1 and g4182.t1
   Note: Included by getModelFromHomology

11. glycine transaminase, EC 2.6.1.4, 2.6.1.44
   L-Glutamate + Glyoxylate -> 2-Oxoglutarate + Glycine  (mitochondria)
   Genes: g13016.t1 or g13215.t1 or g16500.t1 or g6898.t1
   Note: Included by getModelFromHomology

12. glycine hydroxymethyltransferase, EC 2.1.2.1
   Glycine + H2O + 5,10-Methylenetetrahydrofolate <-> L-Serine + 5,6,7,8-Tetrahydrofolate  (mitochondria)
   Genes: g2317.t1 or g369.t1 or g6853.t1
   Note: Included by getModelFromHomology

13. serine--glyoxylate aminotransferase, EC 2.6.1.45
   Glyoxylate + L-Serine <-> Glycine + Hydroxypyruvate  (mitochondria)
   Genes: g13016.t1
   Note: Included by getModelFromHomology

14. glycine---tRNA ligase, mitochondria, EC 6.1.1.14
   ATP + Glycine + tRNA(Gly) -> AMP + Glycyl-tRNA(Gly) + H+ + Diphosphate  (mitochondria)
   Genes: g5277.t1
   Note: Included by getModelFromHomology

15. glycerate dehydrogenase, mitochondrial, EC 4.2.1.30
   H+ + Hydroxypyruvate + NADH -> (R)-Glycerate + NAD+  (mitochondria)
   Genes: g14933.t1 or g8083.t1
   Note: Included by getModelFromHomology

16. Acetyl-CoA:glycine C-acetyltransferase, EC 2.3.1.29, 2.3.1.37
   Acetyl-CoA + Glycine <-> L-2-Amino-3-oxobutanoic acid + CoA + H+  (glyoxysome)
   Genes: g10330.t1
   Note: Included by getModelFromHomology

17. L-2-amino-3-oxobutanoate decarboxylation (spontaneous), EC 1.1.1.381
   L-2-Amino-3-oxobutanoic acid + H+ -> Aminoacetone + CO2  (glyoxysome)
   Note: additional rxns from iCre1355 model

18. amine oxidase, glyoxysomal, EC 1.4.3.21, 1.4.3.4, 1.4.3.6
   Aminoacetone + H2O + H+ + O2 -> Hydrogen peroxide + Methylglyoxal + Ammonium  (glyoxysome)
   Genes: g19.t1
   Note: Included by getModelFromHomology

19. D-Glycerate:NADP+ 2-oxidoreductase, EC 1.1.1.79, 1.1.1.81
   (R)-Glycerate + NADP+ <-> H+ + Hydroxypyruvate + NADPH  (cytosol)
   Genes: g5885.t1 or g10686.t1
   Note: Included by getModelFromHomology

20. serine---pyruvate transaminase, EC 2.6.1.51
   Pyruvate + L-Serine <-> L-Alanine + Hydroxypyruvate  (cytosol)
   Genes: g13016.t1
   Note: Included by getModelFromHomology

21. ATP:(R)-glycerate 3-phosphotransferase, EC 2.7.1.31
   ATP + (R)-Glycerate -> 3-Phospho-D-glycerate + ADP + H+  (chloroplast)
   Genes: g10213.t1
   Note: Included by getModelFromHomology

22. phosphoglycerate dehydrogenase, EC 1.1.1.95
   3-Phospho-D-glycerate + NAD+ -> 3-Phosphohydroxypyruvate + H+ + NADH  (chloroplast)
   Genes: g12731.t1 or g7106.t1 or g12732.t1 or g17591.t1 or g4218.t1
   Note: Included by getModelFromHomology

23. phosphoserine aminotransferase, EC 2.6.1.52
   3-Phosphohydroxypyruvate + L-Glutamate -> 2-Oxoglutarate + O-Phospho-L-serine  (chloroplast)
   Genes: g3595.t1
   Note: Included by getModelFromHomology

24. phosphoserine phosphatase, EC 3.1.3.3
   H2O + O-Phospho-L-serine -> Phosphate + L-Serine  (chloroplast)
   Genes: g14226.t1 or g18146.t1 or g7678.t1 or g7826.t1
   Note: Included by getModelFromHomology

25. threonine ammonia-lyase (serine), EC 4.3.1.15, 4.3.1.17, 4.3.1.19
   L-Serine <-> Ammonium + Pyruvate  (chloroplast)
   Genes: g7611.t1
   Note: Included by getModelFromHomology

26. Phosphoglycolate phosphatase, chloroplast, EC 3.1.3.18
   2-Phosphoglycolate + H2O -> Glycolate + Phosphate  (chloroplast)
   Genes: g11298.t1 or g2732.t1 or g9588.t1
   Note: Included by getModelFromHomology

27. threonine---tRNA ligase, mitochondria, EC 6.1.1.3
   ATP + L-Threonine + tRNA(Thr) -> AMP + H+ + Diphosphate + L-Threonyl-tRNA(Thr)  (mitochondria)
   Genes: g1262.t1 or g9911.t1
   Note: Included by getModelFromHomology

28. glycine-tRNA aminoacylhydrolase
   Glycyl-tRNA(Gly) + H2O -> Glycine + tRNA(Gly)  (cytosol)
   Genes: g6021.t1 or g13736.t1
   Note: Included by getModelFromHomology

29. glycine---tRNA ligase, EC 6.1.1.14
   ATP + Glycine + tRNA(Gly) -> AMP + Glycyl-tRNA(Gly) + H+ + Diphosphate  (cytosol)
   Genes: g5291.t1 or g8968.t1 or g5277.t1
   Note: Included by getModelFromHomology

30. Serine racemase, EC 5.1.1.10, 5.1.1.18
   L-Serine <-> D-Serine  (cytosol)
   Genes: g12096.t1 or g7189.t1
   Note: Included by getModelFromHomology

31. threonine ammonia-lyase (D-serine)
   D-Serine <-> Ammonium + Pyruvate  (cytosol)
   Genes: g12096.t1 or g7189.t1
   Note: Included by getModelFromHomology

32. serine-tRNA aminoacylhydrolase
   H2O + L-Seryl-tRNA(Ser) -> L-Serine + tRNA(Ser)  (cytosol)
   Genes: g6021.t1 or g13736.t1
   Note: Included by getModelFromHomology

33. serine---tRNA ligase, EC 6.1.1.11
   ATP + L-Serine + tRNA(Ser) -> AMP + H+ + Diphosphate + L-Seryl-tRNA(Ser)  (cytosol)
   Genes: g11137.t1 or g1380.t1 or g19275.t1 or g331.t1 or g1097.t1
   Note: Included by getModelFromHomology

34. threonine-tRNA aminoacylhydrolase
   H2O + L-Threonyl-tRNA(Thr) -> L-Threonine + tRNA(Thr)  (cytosol)
   Genes: g6021.t1 or g13736.t1
   Note: Included by getModelFromHomology

35. threonine---tRNA ligase, EC 6.1.1.3
   ATP + L-Threonine + tRNA(Thr) -> AMP + H+ + Diphosphate + L-Threonyl-tRNA(Thr)  (cytosol)
   Genes: g15813.t1 or g9911.t1 or g1262.t1
   Note: Included by getModelFromHomology

Genes: g12731.t1, g7106.t1, g12732.t1, g17591.t1, g4218.t1, g19.t1, g5326.t1, g1179.t1, g10022.t1, g11748.t1, g16766.t1, g16252.t1, g3971.t1, g12561.t1, g4182.t1, g2317.t1, g369.t1, g6853.t1, g10330.t1, g14933.t1, g8083.t1, g5885.t1, g10686.t1, g4369.t1, g5458.t1, g10213.t1, g13016.t1, g13215.t1, g16500.t1, g6898.t1, g6021.t1, g13736.t1, g5291.t1, g8968.t1, g5277.t1, g15512.t1, g11298.t1, g2732.t1, g9588.t1, g3595.t1, g14226.t1, g18146.t1, g7678.t1, g7826.t1, g12096.t1, g7189.t1, g11137.t1, g1380.t1, g19275.t1, g331.t1, g1097.t1, g9499.t1, g7611.t1, g6897.t1, g15813.t1, g9911.t1, g1262.t1

Subsystem: Glycine, serine and threonine metabolism